Tyrosine, Tryptophan, and Phenylalanine Metabolism in an organism or community that the file does not name
Subsystem of lane122s000532_bin.1.p (franciscozorrilla/soil_auxo), a genome-scale metabolic model of an organism or community that the file does not name. It holds 21 reactions and 21 genes.
The model file names no subsystems; reactions are grouped by the subsystem or pathway that their identifiers have in BiGG, VMH, KEGG or MetaCyc, so a group may be only a fragment of its pathway.

1. 3-deoxy-D-arabino-heptulosonate 7-phosphate synthetase, EC 2.5.1.54
   D-Erythrose 4-phosphate + H2O + Phosphoenolpyruvate -> 2-Dehydro-3-deoxy-D-arabino-heptonate 7-phosphate + Phosphate  (cytosol)
   Genes: NODE_3_length_604838_cov_116_876490_482

2. 3-dehydroquinate synthase, EC 4.2.3.4
   2-Dehydro-3-deoxy-D-arabino-heptonate 7-phosphate -> 3-Dehydroquinate + Phosphate  (cytosol)
   Genes: NODE_1_length_1542392_cov_147_430823_646 or NODE_2_length_1413223_cov_135_813849_640

3. 3-dehydroquinate dehydratase, irreversible, EC 4.2.1.10
   3-Dehydroquinate -> 3-Dehydroshikimate + H2O  (cytosol)
   Genes: NODE_1_length_1542392_cov_147_430823_682

4. Shikimate dehydrogenase, EC 1.1.1.25, 1.1.1.282
   3-Dehydroshikimate + H+ + NADPH <-> NADP+ + Shikimate  (cytosol)
   Genes: NODE_1_length_1542392_cov_147_430823_550

5. Shikimate kinase, EC 2.7.1.71
   ATP + Shikimate -> ADP + H+ + Shikimate 5-phosphate  (cytosol)
   Genes: NODE_1_length_1542392_cov_147_430823_646

6. 3-phosphoshikimate 1-carboxyvinyltransferase, EC 2.5.1.19
   Phosphoenolpyruvate + Shikimate 5-phosphate <-> 5-O-(1-Carboxyvinyl)-3-phosphoshikimate + Phosphate  (cytosol)
   Genes: NODE_3_length_604838_cov_116_876490_478

7. Chorismate synthase, EC 4.2.3.5
   5-O-(1-Carboxyvinyl)-3-phosphoshikimate -> Chorismate + Phosphate  (cytosol)
   Genes: NODE_2_length_1413223_cov_135_813849_639

8. Anthranilate synthase, EC 4.1.3.27
   Chorismate + L-Glutamine -> Anthranilate + L-Glutamate + H+ + Pyruvate  (cytosol)
   Genes: NODE_11_length_48513_cov_170_153956_8 or NODE_2_length_1413223_cov_135_813849_364 or (NODE_2_length_1413223_cov_135_813849_362 and NODE_2_length_1413223_cov_135_813849_363)

9. Anthranilate phosphoribosyltransferase, EC 2.4.2.18
   Anthranilate + 5-Phospho-alpha-D-ribose 1-diphosphate -> Diphosphate + N-(5-Phospho-D-ribosyl)anthranilate  (cytosol)
   Genes: NODE_2_length_1413223_cov_135_813849_364

10. Phosphoribosylanthranilate isomerase (irreversible), EC 5.3.1.24
   N-(5-Phospho-D-ribosyl)anthranilate -> 1-(2-Carboxyphenylamino)-1-deoxy-D-ribulose 5-phosphate  (cytosol)
   Genes: NODE_2_length_1413223_cov_135_813849_366

11. Indole-3-glycerol-phosphate synthase, EC 4.1.1.48
   1-(2-Carboxyphenylamino)-1-deoxy-D-ribulose 5-phosphate + H+ -> C'-(3-Indolyl)-glycerol 3-phosphate + CO2 + H2O  (cytosol)
   Genes: NODE_2_length_1413223_cov_135_813849_365

12. Tryptophan synthase (indoleglycerol phosphate), EC 4.2.1.20
   C'-(3-Indolyl)-glycerol 3-phosphate + L-Serine -> Glyceraldehyde 3-phosphate + H2O + L-Tryptophan  (cytosol)
   Genes: NODE_2_length_1413223_cov_135_813849_367 or NODE_2_length_1413223_cov_135_813849_368 or (NODE_2_length_1413223_cov_135_813849_367 and NODE_2_length_1413223_cov_135_813849_368)

13. Tryptophan synthase (indoleglycerol phosphate), EC 4.1.2.8, 4.2.1.20
   C'-(3-Indolyl)-glycerol 3-phosphate -> Glyceraldehyde 3-phosphate + Indole  (cytosol)
   Genes: NODE_2_length_1413223_cov_135_813849_368

14. Tryptophan synthase (indole), EC 4.2.1.122, 4.2.1.20
   Indole + L-Serine -> H2O + L-Tryptophan  (cytosol)
   Genes: NODE_2_length_1413223_cov_135_813849_367

15. Phenylalanine transaminase, EC 2.6.1.1, 2.6.1.5, 2.6.1.57, 2.6.1.9
   2-Oxoglutarate + L-Phenylalanine <-> L-Glutamate + Phenylpyruvate  (cytosol)
   Genes: NODE_1_length_1542392_cov_147_430823_1140 or NODE_2_length_1413223_cov_135_813849_641 or NODE_3_length_604838_cov_116_876490_128

16. Tyrosine transaminase, EC 2.6.1.1, 2.6.1.5, 2.6.1.57, 2.6.1.9
   2-Oxoglutarate + L-Tyrosine <-> 3-(4-Hydroxyphenyl)pyruvate + L-Glutamate  (cytosol)
   Genes: NODE_1_length_1542392_cov_147_430823_1140 or NODE_2_length_1413223_cov_135_813849_641

17. Tyrosine transaminase  irreversible, EC 2.6.1.1, 2.6.1.5, 2.6.1.57, 2.6.1.9
   3-(4-Hydroxyphenyl)pyruvate + L-Glutamate -> 2-Oxoglutarate + L-Tyrosine  (cytosol)
   Genes: NODE_1_length_1542392_cov_147_430823_1140 or NODE_3_length_604838_cov_116_876490_128

18. Chorismate mutase, EC 5.4.99.5
   Chorismate -> Prephenate  (cytosol)
   Genes: NODE_3_length_604838_cov_116_876490_482

19. Prephenate dehydrogenase, EC 1.3.1.12
   NAD+ + Prephenate -> 3-(4-Hydroxyphenyl)pyruvate + CO2 + NADH  (cytosol)
   Genes: NODE_3_length_604838_cov_116_876490_479

20. Prephenate dehydratase, EC 4.2.1.51, 4.2.1.91
   H+ + Prephenate -> CO2 + H2O + Phenylpyruvate  (cytosol)
   Genes: NODE_1_length_1542392_cov_147_430823_457

21. Indole 3 pyruvate decarboxylase, EC 4.1.1.43, 4.1.1.74
   H+ + Indolepyruvate <-> CO2 + Indole 3 acetaldehyde  (cytosol)
   Genes: NODE_3_length_604838_cov_116_876490_171

Genes: NODE_2_length_1413223_cov_135_813849_364, NODE_11_length_48513_cov_170_153956_8, NODE_2_length_1413223_cov_135_813849_362, NODE_2_length_1413223_cov_135_813849_363, NODE_3_length_604838_cov_116_876490_482, NODE_2_length_1413223_cov_135_813849_639, NODE_1_length_1542392_cov_147_430823_646, NODE_2_length_1413223_cov_135_813849_640, NODE_1_length_1542392_cov_147_430823_682, NODE_2_length_1413223_cov_135_813849_365, NODE_3_length_604838_cov_116_876490_171, NODE_1_length_1542392_cov_147_430823_1140, NODE_2_length_1413223_cov_135_813849_641, NODE_3_length_604838_cov_116_876490_128, NODE_3_length_604838_cov_116_876490_479, NODE_1_length_1542392_cov_147_430823_457, NODE_2_length_1413223_cov_135_813849_366, NODE_3_length_604838_cov_116_876490_478, NODE_1_length_1542392_cov_147_430823_550, NODE_2_length_1413223_cov_135_813849_367, NODE_2_length_1413223_cov_135_813849_368